One subsystem of Gut microbiome atlas model msp_0412, a genome-scale metabolic model of [Bacteroides] sp. CAG:144 (metagenomic species pangenome msp_0412): 3 reactions.
The model file names no subsystems; reactions are grouped by the subsystem or pathway that their identifiers have in BiGG, VMH, KEGG or MetaCyc, so a group may be only a fragment of its pathway.

1. 5alpha-pregnane-3,20-dione:NADP+ 5-oxidoreductase, EC 1.3.1.30
   NADPH + H+ + Progesterone -> NADP + 5alpha-Pregnane-3,20-dione  (cytosol)

2. Estrone 3-sulfate sulfohydrolase, EC 3.1.6.1
   H2O + Estrone 3-sulfate -> Sulfate + H+ + Estrone  (cytosol)

3. 5alpha-Dihydrodeoxycorticosterone:NADP+ 5-oxidoreductase, EC 1.3.1.30
   NADPH + H+ + DOC <-> NADP + Allopregnane-21-ol-3,20-dione  (cytosol)

Subsystem: Steroid hormone biosynthesis